# Phosphatidylethanolamine Biosynthesis PE(22:6(4Z,7Z,10Z,13Z,16Z,19Z)/20:4(8Z,11Z,14Z,17Z)) (PW168839)

Organism: Rattus norvegicus
Category: Metabolic
Propagated by homology from PW016699

## Description
Phosphatidylethanolamines (PE) are a class of phospholipids that incorporate a phosphoric acid headgroup into a diacylglycerol backbone. They are the second most abundant phospholipid in eukaryotic cell membranes, and contrary to phosphatidylcholine, it is concentrated with phosphatidylserine in the cell membrane's inner leaflet. In Homo sapiens, there exist two phosphatidylethanolamine biosynthesis pathways. In the visualization, all enzymes that are dark green in colour are membrane-localized. The first pathway synthesizes phosphatidylethanolamine from ethanolamine via the Kennedy pathway. First, the cytosol-localized enzyme choline/ethanolamine kinase catalyzes the conversion of choline into phosphocholine. Second, choline-phosphate cytidylyltransferase, localized to the endoplasmic reticulum membrane, catalyzes the conversion of phosphocholine to CDP-choline. Last, choline/ethanolaminephosphotransferase catalyzes phosphatidylcholine biosynthesis from CDP-choline. It requires either magnesium or manganese ions as cofactors. Phosphatidylethanolamine is also synthesized from phosphatidylserine at the mitochondrial inner membrane by phosphatidylserine decarboxylase. Phosphatidylserine, itself, is synthesized using a base-exchange reaction with phosphatidylcholine. This reaction is catalyzed by phosphatidylserine synthase which is located in the endoplasmic reticulum membrane.

## Reactions among these elements
1. Ethanolamine + Adenosine triphosphate => O-Phosphoethanolamine + Adenosine diphosphate + Hydrogen Ion; enzyme: Choline/ethanolamine kinase (Chka)
2. CDP-ethanolamine + DG(22:6(4Z,7Z,10Z,13Z,16Z,19Z)/20:4(8Z,11Z,14Z,17Z)/0:0) => Cytidine monophosphate + PE(22:6(4Z,7Z,10Z,13Z,16Z,19Z)/20:4(8Z,11Z,14Z,17Z)); enzyme: Choline/ethanolaminephosphotransferase
3. PC(22:6(4Z,7Z,10Z,13Z,16Z,19Z)/20:4(8Z,11Z,14Z,17Z)) + L-Serine => Choline + PS(22:6(4Z,7Z,10Z,13Z,16Z,19Z)/20:4(8Z,11Z,14Z,17Z)); enzyme: Phosphatidylserine synthase
4. PS(22:6(4Z,7Z,10Z,13Z,16Z,19Z)/20:4(8Z,11Z,14Z,17Z)) => PE(22:6(4Z,7Z,10Z,13Z,16Z,19Z)/20:4(8Z,11Z,14Z,17Z)) + Carbon dioxide; enzyme: Phosphatidylserine decarboxylase

## Proteins
Choline/ethanolamine kinase; Choline-phosphate cytidylyltransferase B; PhosphatidylSerine SYnthase; Choline/EthanolaminePhosphoTransferase

## Genes in the diagram
Etnk2, Pcyt1b, Ptdss1, Pisd, Selenoi

## Metabolites
Adenosine diphosphate; Adenosine triphosphate; Carbon dioxide; CDP-ethanolamine; Choline; Cytidine monophosphate; Cytidine triphosphate; DG(22:6(4Z,7Z,10Z,13Z,16Z,19Z)/20:4(8Z,11Z,14Z,17Z)/0:0); Ethanolamine; Hydrogen Ion; L-Serine; O-Phosphoethanolamine; PC(22:6(4Z,7Z,10Z,13Z,16Z,19Z)/20:4(8Z,11Z,14Z,17Z)); PE(22:6(4Z,7Z,10Z,13Z,16Z,19Z)/20:4(8Z,11Z,14Z,17Z)); Phosphatidylcholine; PS(22:6(4Z,7Z,10Z,13Z,16Z,19Z)/20:4(8Z,11Z,14Z,17Z)); Pyrophosphate